M_xanthus_model_V5_4 (BondonMickael/M_xanthus-E_coli-Predation): Thiamine metabolism
Organism: an organism or community that the file does not name
10 reactions and 9 genes.
The model file names no subsystems; reactions are grouped by the subsystem or pathway that their identifiers have in BiGG, VMH, KEGG or MetaCyc, so a group may be only a fragment of its pathway.

1. ATP:4-amino-5-hydroxymethyl-2-methylpyrimidine 5-phosphotransferase (rxn02484_c), EC 2.7.1.49
   Toxopyrimidine + ATP -> 4-Amino-5-phosphomethyl-2-methylpyrimidine + ADP + H+  (cytosol)
   Genes: MXAN_5085 and MXAN_2287

2. ATP:4-amino-2-methyl-5-phosphomethylpyrimidine phosphotransferase (rxn03108_c), EC 2.7.4.7
   4-Amino-5-phosphomethyl-2-methylpyrimidine + ATP + H+ -> 4-Amino-2-methyl-5-diphosphomethylpyrimidine + ADP  (cytosol)
   Genes: (MXAN_5085 and MXAN_2287) or MXAN_2287

3. 2-methyl-4-amino-5-hydroxymethylpyrimidine-diphosphate:4-methyl-5-(2-phosphoethyl)-thiazole 2-methyl-4-aminopyridine-5-methenyltransferase [c] (rxn02305_c), EC 2.5.1.3
   4-Amino-2-methyl-5-diphosphomethylpyrimidine + 4-Methyl-5--2-phosphoethyl-thiazole -> PPi + Thiamine phosphate  (cytosol)
   Genes: MXAN_5087

4. ATP:thiamin-phosphate phosphotransferase (rxn00438_c), EC 2.7.4.16
   ATP + H+ + Thiamine phosphate -> ADP + TPP  (cytosol)
   Genes: MXAN_6697

5. thiamine-phosphate diphosphorylase [c] (rxn23042_c), EC 2.5.1.3
   2-(2-Carboxy-4-methylthiazol-5-yl)ethyl phosphate + 4-Amino-2-methyl-5-diphosphomethylpyrimidine + H+ -> CO2 + PPi + Thiamine phosphate  (cytosol)
   Genes: MXAN_5087

6. thiC (gene name) [c] (rxn20643_c), EC 4.1.99.17
   AIR + S-Adenosyl-L-methionine <-> 4-Amino-5-phosphomethyl-2-methylpyrimidine + CO + 5'-Deoxyadenosine + Formate + H+ + L-Methionine  (cytosol)
   Genes: MXAN_4235

7. glycine oxidase (rxn07295_c), EC 1.4.3.19
   Glycine + O2 -> H2O2 + Iminoglycine  (cytosol)
   Genes: MXAN_4550 and MXAN_4231

8. 1-Deoxy-D-xylulose-5-phosphate pyruvate-lyase (carboxylating) (rxn03909_c), EC 2.2.1.7
   Glyceraldehyde3-phosphate + H+ + Pyruvate -> CO2 + 1-deoxy-D-xylulose5-phosphate  (cytosol)
   Genes: MXAN_4643

9. glycine oxidase (rxn23045_c), EC 1.4.3.19
   Glycine + O2 -> H2O2 + Iminoglycine  (cytosol)
   Genes: MXAN_4550 and MXAN_4231

10. 2-(2-carboxy-4-methylthiazol-5-yl)ethyl phosphate isomerase (rxn16823_c), EC 5.3.99.10
   2-[(2R,5Z)-2-Carboxy-4-methylthiazol-5(2H)-ylidene]ethyl phosphate -> 2-(2-Carboxy-4-methylthiazol-5-yl)ethyl phosphate  (cytosol)
   Genes: MXAN_3267

Genes: MXAN_5087, MXAN_5085, MXAN_2287, MXAN_4550, MXAN_4231, MXAN_4643, MXAN_6697, MXAN_3267, MXAN_4235